Starch and sucrose metabolism in Corynebacterium argentoratense DSM 44202
Subsystem of 1348662.3 (emmamglass/PATHGENN), a genome-scale metabolic model of Corynebacterium argentoratense DSM 44202. It holds 11 reactions and 12 genes.
The model file names no subsystems; reactions are grouped by the subsystem or pathway that their identifiers have in BiGG, VMH, KEGG or MetaCyc, so a group may be only a fragment of its pathway.
Gene identifiers with a prefix, such as caz:CARG_03715, appear to be sequence matches in KEGG and can belong to other species.

reaction | equation | compartment | EC | gene rule | PMID
rxn30018_c: Beta-Fructofuranosidase | 6-Phosphosucrose + H2O ⇌ D-glucose-6-phosphate + D-Fructose | cytosol | 3.2.1.26 | caz:CARG_03715 | -
rxn28256_c: R06088 | Sucrose + H2O ⇌ FRUCTOSE + ALPHA-D-GLUCOSE | cytosol | 3.2.1.20, 3.2.1.26, 3.2.1.48 | caz:CARG_03715 or dco:SAMEA4475696_1400 | -
rxn32595_c: maltose glucohydrolase | H2O + Maltose ⇌ 2 ALPHA-D-GLUCOSE | cytosol | 3.2.1.20 | dco:SAMEA4475696_1400 | -
rxn15226_c: Maltose alpha-D-glucosylmutase | Maltose ⇌ TRHL | cytosol | 5.4.99.16 | caz:CARG_07220 | -
rxn11965_c: rxn11965 | TRHL + Protein N-pros-phosphohistidine ⇌ Trehalose 6-phosphate + Protein histidine | cytosol | 2.7.1.69 | sga:GALLO_2175 | -
rxn38812_c: R06228 | H2O + Trehalose 6-phosphate ⇌ Phosphate + TRHL | cytosol | 3.1.3.12 | caz:CARG_08590 | -
rxn35505_c: Udpglucose:D-Glucose-6-Phosphate 1-Alpha-D-Glucosyltransferase, Nucleus | UDP-glucose + 6-O-phosphonato-alpha-D-glucopyranose ⇌ UDP + Trehalose 6-phosphate | cytosol | 2.4.1.15 | caz:CARG_08580 | -
rxn31426_c: 1,4-alpha-D-Glucan:orthophosphate alpha-D-glucosyltransferase | Amylose + Glucose-1-phosphate ⇌ Phosphate + Starch | cytosol | 2.4.1.1 | mick:B1A86_00005805 or caz:CARG_07205 or caz:CARG_06210 | -
rxn19776_c: Adenosine Diphosphate Glucose Pyrophosphorylase | ATP + Glucose-1-phosphate → ADPglucose + PPi | cytosol | 2.7.7.27 | caz:CARG_03725 | -
rxn01967_c: beta-D-Glucose 1-phosphate 1,6-phosphomutase | beta-D-Glucose 1-phosphate ⇌ beta-D-Glucose 6-phosphate | cytosol | 5.4.2.6 | tna:CTN_1320 | -
rxn38824_c: UDP glucuronic epimerase | UDPglucuronate ⇌ UDPgalacturonate | cytosol | 5.1.3.6 | deo:CAY53_10930 | -

Genes: caz:CARG_03715, dco:SAMEA4475696_1400, caz:CARG_07220, sga:GALLO_2175, mick:B1A86_00005805, caz:CARG_07205, caz:CARG_06210, caz:CARG_08590, caz:CARG_03725, tna:CTN_1320, deo:CAY53_10930, caz:CARG_08580